EMBL GEMs Neisseria sicca FDAARGOS 260: Pentose phosphate pathway
Organism: Neisseria sicca FDAARGOS 260
12 reactions and 11 genes.
The model file names no subsystems; reactions are grouped by the subsystem or pathway that their identifiers have in BiGG, VMH, KEGG or MetaCyc, so a group may be only a fragment of its pathway.

reaction | equation | compartment | EC | gene rule | PMID
Glucose 6-phosphate dehydrogenase | D-Glucose 6-phosphate + NADP+ ⇌ 6-phospho-D-glucono-1,5-lactone + H+ + NADPH | cytosol | 1.1.1.49 | WP_003757970.1 | -
6-phosphogluconolactonase | 6-phospho-D-glucono-1,5-lactone + H2O → 6-Phospho-D-gluconate + H+ | cytosol | 3.1.1.31 | WP_070439785.1 | -
6-phosphogluconate dehydratase | 6-Phospho-D-gluconate → 2-Dehydro-3-deoxy-D-gluconate 6-phosphate + H2O | cytosol | 4.2.1.12 | WP_080613295.1 | -
2-dehydro-3-deoxy-phosphogluconate aldolase | 2-Dehydro-3-deoxy-D-gluconate 6-phosphate → Glyceraldehyde 3-phosphate + Pyruvate | cytosol | 4.1.2.55 | WP_049225942.1 | -
Transaldolase | Glyceraldehyde 3-phosphate + Sedoheptulose 7-phosphate ⇌ D-Erythrose 4-phosphate + D-Fructose 6-phosphate | cytosol | 2.2.1.2 | WP_080614369.1 | -
Transketolase | D-Erythrose 4-phosphate + D-Xylulose 5-phosphate ⇌ D-Fructose 6-phosphate + Glyceraldehyde 3-phosphate | cytosol | 2.2.1.1 | WP_060974595.1 | -
Transketolase | Alpha-D-Ribose 5-phosphate + D-Xylulose 5-phosphate ⇌ Glyceraldehyde 3-phosphate + Sedoheptulose 7-phosphate | cytosol | 2.2.1.1 | WP_060974595.1 | -
Phosphogluconate dehydrogenase | 6-Phospho-D-gluconate + NADP+ → CO2 + NADPH + D-Ribulose 5-phosphate | cytosol | 1.1.1.44 | WP_070860123.1 | -
Ribulose 5-phosphate 3-epimerase | D-Ribulose 5-phosphate ⇌ D-Xylulose 5-phosphate | cytosol | 5.1.3.1 | WP_060975147.1 | -
Ribose-5-phosphate isomerase | Alpha-D-Ribose 5-phosphate ⇌ D-Ribulose 5-phosphate | cytosol | 5.3.1.6 | WP_003756885.1 or WP_080613479.1 | -
Glucose 6 phosphate isomerase | D-Glucose 6-phosphate ⇌ Beta D glucose 6 phosphate | cytosol | 5.3.1.9 | WP_060975444.1 | -
Beta-D-Glucose-6-phosphate NADP+ 1-oxoreductase | NADP+ + Beta D glucose 6 phosphate → 6-phospho-D-glucono-1,5-lactone + H+ + NADPH | cytosol | 1.1.1.49 | WP_003757970.1 | -